One subsystem of ecoli_k12_genome (kshitijtandon/fisabio-gapseq-workshop), a genome-scale metabolic model of an organism or community that the file does not name: 8 reactions and 7 genes.

1. chorismate pyruvate-lyase (amino-accepting; anthranilate-forming), EC 4.1.3.27
   NH3 + Chorismate => H2O + H+ + Pyruvate + Anthranilate  (cytosol)
   Genes: (NP_415780.1 or NP_416326.1) and NP_417819.1
   KEGG R00985; MetaNetX MNXR95844

2. N-(5-Phospho-D-ribosyl)anthranilate:pyrophosphate phosphoribosyl-transferase, EC 2.4.2.18
   PRPP + Anthranilate => PPi + H+ + N-5-phosphoribosyl-anthranilate  (cytosol)
   Genes: NP_415779.1
   KEGG R01073; MetaNetX MNXR95842

3. N-(5-Phospho-beta-D-ribosyl)anthranilate ketol-isomerase, EC 5.3.1.24
   N-5-phosphoribosyl-anthranilate <=> 1-(2-carboxyphenylamino)-1-deoxyribulose 5-phosphate  (cytosol)
   Genes: NP_415778.3
   KEGG R03509; MetaNetX MNXR103156

4. 1-(2-Carboxyphenylamino)-1-deoxy-D-ribulose-5-phosphate carboxy-lyase(cyclizing), EC 4.1.1.48
   H+ + 1-(2-carboxyphenylamino)-1-deoxyribulose 5-phosphate => H2O + CO2 + Indoleglycerol phosphate  (cytosol)
   Genes: NP_415778.3
   KEGG R03508; MetaNetX MNXR100814

5. (1S,2R)-1-C-(indol-3-yl)glycerol 3-phosphate D-glyceraldehyde-3-phosphate-lyase, EC 4.2.1.20
   Indoleglycerol phosphate <=> indol + Glyceraldehyde3-phosphate  (cytosol)
   Genes: NP_415776.1 and NP_415777.1
   KEGG R02340; MetaNetX MNXR99889

6. L-serine hydro-lyase (adding indole; L-tryptophan-forming), EC 4.2.1.122
   L-Serine + indol => H2O + L-Tryptophan  (cytosol)
   Genes: NP_415776.1 and NP_415777.1
   KEGG R00674; MetaNetX MNXR104946

7. L-serine hydro-lyase [adding 1-C-(indol-3-yl)glycerol 3-phosphate; L-tryptophan and glyceraldehyde-3-phosphate-forming], EC 4.2.1.20
   L-Serine + Indoleglycerol phosphate => H2O + L-Tryptophan + Glyceraldehyde3-phosphate  (cytosol)
   Genes: NP_415776.1 and NP_415777.1
   KEGG R02722; MetaNetX MNXR104343

8. Chorismate pyruvate-lyase (amino-accepting), EC 4.1.3.27
   L-Glutamine + Chorismate => H+ + Pyruvate + L-Glutamate + Anthranilate  (cytosol)
   Genes: (NP_415780.1 or NP_416326.1) and NP_417819.1
   KEGG R00986; MetaNetX MNXR95843

Subsystem: TRPSYN-PWY2